Phenylalanine metabolism in Mobiluncus mulieris ATCC 35243
Subsystem of AGORA2 Mobiluncus mulieris ATCC 35243, a genome-scale metabolic model of Mobiluncus mulieris ATCC 35243, version 2.01. It holds 6 reactions and 6 genes.
Reactions are grouped by the subsystem they have in other AGORA2 strains.

1. 3-deoxy-D-arabino-heptulosonate 7-phosphate synthetase (DDPA), EC 4.1.2.15
   D-Erythrose 4-phosphate + H2O + Phosphoenolpyruvate => 2-Dehydro-3-deoxy-D-arabino-heptonate 7-phosphate + phosphate  (cytoplasm)
   Genes: unknown genes and HMPREF0577_RS04380
   MetaNetX MNXR1486

2. 3-dehydroquinate synthase (DHQS), EC 4.2.3.4
   2-Dehydro-3-deoxy-D-arabino-heptonate 7-phosphate => 3-Dehydroquinate + phosphate  (cytoplasm)
   Genes: HMPREF0577_RS03940
   MetaNetX MNXR1594

3. 3-dehydroquinate dehydratase, irreversible (DHQTi), EC 4.2.1.10
   3-Dehydroquinate => 3-Dehydroshikimate + H2O  (cytoplasm)
   Genes: HMPREF0577_RS01870
   MetaNetX MNXR55233

4. shikimate dehydrogenase (SHK3Dr), EC 1.1.1.25
   3-Dehydroshikimate + H+ + NADPH <=> NADP+ + Shikimate  (cytoplasm)
   Genes: HMPREF0577_RS03955
   MetaNetX MNXR55917

5. 3-phosphoshikimate 1-carboxyvinyltransferase (PSCVT), EC 2.5.1.19
   Phosphoenolpyruvate + Shikimate 5-phosphate <=> 5-O-(1-Carboxyvinyl)-3-phosphoshikimate + phosphate  (cytoplasm)
   Genes: HMPREF0577_RS07530
   MetaNetX MNXR4464

6. chorismate synthase (CHORS), EC 4.2.3.5
   5-O-(1-Carboxyvinyl)-3-phosphoshikimate => chorismate + phosphate  (cytoplasm)
   Genes: HMPREF0577_RS03945
   MetaNetX MNXR1160

Genes: HMPREF0577_RS03945, HMPREF0577_RS04380, HMPREF0577_RS03940, HMPREF0577_RS01870, HMPREF0577_RS07530, HMPREF0577_RS03955